Path2Models BMID000000142206: Aminobenzoate degradation
Organism: Bacillus thuringiensis HD-789
5 reactions and 8 genes.
The model assigns no subsystems; reactions are grouped by the KEGG pathway of their KEGG reaction, so a group may be only a fragment of its pathway. Arrows are two-way because the pipeline did not curate directions.

reaction | equation | compartment | EC | gene rule | PMID
(S)-3-Hydroxybutanoyl-CoA hydro-lyase | H2O + crotonoyl-CoA(4-) <=> (S)-3-hydroxybutanoyl-CoA(4-) | intracellular | 4.2.1.-, 4.2.1.116, 4.2.1.17, 4.2.1.55 | BTF1_21165 | -
4-Nitrophenyl phosphate phosphohydrolase | H2O + 4-nitrophenyl phosphate <=> H(+) + 4-nitrophenolate + phosphate | intracellular | 3.1.3.1, 3.1.3.2, 3.1.3.41 | BTF1_12460 or BTF1_20340 | -
Parathion,reduced-flavoprotein:oxygen oxidoreductase | H2O + an oxidized flavoprotein + paraoxon + sulfur <=> a reduced flavoprotein + parathion + dioxygen | intracellular | 1.14.14.1 | BTF1_13525 | -
Acylamide aminohydrolase | H2O + benzamide <=> NH4(+) + benzoate | intracellular | 3.5.1.13, 3.5.1.4, 3.5.5.1 | BTF1_06990 or BTF1_07685 or BTF1_10200 | -
3-hydroxy-5-oxohexanoyl-CoA:acetate CoA-transferase | acetate + 3-hydroxy-5- oxohexanoyl-CoA <=> acetyl-CoA(4-) + 3-hydroxy-5-oxohexanoate | intracellular | 2.8.3.-, 2.8.3.8 | BTF1_08735 | -